One subsystem of SRR9222046.asm1 (Gibbons-Lab/2021_microbiome_course_data), a genome-scale metabolic model of an organism or community that the file does not name: 8 reactions and 5 genes.
The model file names no subsystems; reactions are grouped by the subsystem or pathway that their identifiers have in BiGG, VMH, KEGG or MetaCyc, so a group may be only a fragment of its pathway.

- Carboxymycobactin T (R=8 carbon, final carbon is carboxyl group) [cytosol] + H+ [periplasm] => Carboxymycobactin T (R=8 carbon, final carbon is carboxyl group) [periplasm] + H+ [cytosol]. Carboxymycobactin secretion  to periplasm, no gene assigned.
- Carboxymycobactin T (R=8 carbon, final carbon is carboxyl group) [periplasm] + H+ [periplasm] => Carboxymycobactin T (R=8 carbon, final carbon is carboxyl group) [extracellular space] + H+ [cytosol]. Carboxymycobactin secretion  to extracellular, no gene assigned.
- ATP [cytosol] + Fe(III)dicitrate [periplasm] + H2O [cytosol] => ADP [cytosol] + Fe(III)dicitrate [cytosol] + H+ [cytosol] + Phosphate [cytosol]. Iron transport from ferric dicitrate via ABC system  periplasm, encoded by (k141_18_111 and k141_54_145) or (k141_49_307 and k141_49_308).
- 2 Citrate + Iron (Fe3+) <=> Fe(III)dicitrate in the cytosol. Ferric dicitrate chelation, spontaneous (no gene).
- Ferrypyoverdine P putida KT2440 specific [extracellular space] + H+ [periplasm] => Ferrypyoverdine P putida KT2440 specific [periplasm] + H+ [cytosol]. Ferrypioverdine  Pputida specific  Ton dependent transport, no gene assigned.
- 2 Ferrypyoverdine P putida KT2440 specific + Reduced pyrroloquinoline-quinone <=> 2 Fe2+ + 2 H+ + Pyrroloquinoline-quinone + 2 Pyoverdine P putida specific in the periplasm. Ferrypyoverdine  dissociation reduction  Pputida specific, no gene assigned.
- ATP [cytosol] + H2O [cytosol] + Pyoverdine P putida specific [periplasm] => ADP [cytosol] + H+ [cytosol] + Phosphate [cytosol] + Pyoverdine P putida specific [extracellular space]. Pyoverdine export system, encoded by k141_49_164.
- Iron (Fe3+) + Pyoverdine P putida specific <=> Ferrypyoverdine P putida KT2440 specific in the extracellular space. Ferripyoverdine complex formation  P putida KT2440 specific, spontaneous (no gene).

Subsystem: Iron uptake and metabolism